AGORA2 Escherichia coli 179100: Bile acid metabolism
Organism: Escherichia coli 179100
6 reactions and 2 genes.

reaction | equation | compartment | EC | gene rule | PMID
7-alpha-hydroxysteroid dehydrogenase | Cholate + Nicotinamide adenine dinucleotide <-> 3alpha,12alpha-Dihydroxy-7-oxo-5beta-cholanate + proton + Nicotinamide adenine dinucleotide - reduced | cytosol | - | - | -
7-alpha hydroxysteroid dehydrogenase, NAD+ dependent, cholate specific, periplasmatic | Cholate [periplasm] + Nicotinamide adenine dinucleotide [cytosol] <-> 3alpha,12alpha-Dihydroxy-7-oxo-5beta-cholanate [periplasm] + proton [cytosol] + Nicotinamide adenine dinucleotide - reduced [cytosol] | several | - | - | -
7-alpha hydroxysteroid dehydrogenase, NAD+ dependent, chenodeoxycholate specific, periplasmatic | chenodeoxycholate [periplasm] + Nicotinamide adenine dinucleotide [cytosol] <-> 7-Dehydrochenodeoxycholate [periplasm] + proton [cytosol] + Nicotinamide adenine dinucleotide - reduced [cytosol] | several | - | - | -
Glycodeoxycholate hydrolysis by bile salt hydrolase (EC 3.5.1.24), periplasmatic | Glycodeoxycholic Acid + Water -> deoxycholic acid + Glycine + proton | periplasm | - | - | -
rxn03289 | 3alpha,7alpha,12alpha,24-Tetrahydroxy-5beta-cholestanoyl-CoA + Nicotinamide adenine dinucleotide <-> 3alpha,7alpha,12alpha-trihydroxy-24-oxo-5beta-cholestan-26-oyl-CoA(4-) + proton + Nicotinamide adenine dinucleotide - reduced | cytosol | - | EC179100_RS12340 or EC179100_RS04725 | -
Taurodeoxycholate hydrolysis by bile salt hydrolase (EC 3.5.1.24), periplasmatic | Water + Taurodeoxycholic acid -> deoxycholic acid + Taurine | periplasm | - | - | -

Genes: EC179100_RS12340, EC179100_RS04725